One subsystem of Generated by homology with MetaCyc database (JunGeng/Microbiota-D3), a genome-scale metabolic model of Edwardsiella tarda: 4 reactions and 3 genes.

1. hydroxyethylthiazole kinase, EC 2.7.1.50
   ATP + 5-(2-hydroxyethyl)-4-methylthiazole -> ADP + H+ + 4-methyl-5-(2-phosphooxyethyl)thiazole  (system)
   Genes: thiM [WP_005296604.1]
   Rhea 24213; KEGG R04448

2. TMP diphosphorylase;thiamine-phosphate diphosphorylase;thiamine monophosphate pyrophosphorylase;thiamine phosphate synthase, EC 2.5.1.3
   4-amino-2-methyl-5-(diphosphooxymethyl)pyrimidine + H+ + 4-methyl-5-(2-phosphooxyethyl)thiazole -> diphosphate + thiamine phosphate  (system)
   Genes: thiE [WP_005283207.1]
   Rhea 22329; KEGG R03223

3. HMP kinase;4-amino-2-methyl-5-hydroxymethylpyrimidine kinase;hydroxymethylpyrimidine (HMP) kinase, EC 2.7.1.49
   ATP + 4-amino-2-methyl-5-pyrimidinemethanol -> ADP + 4-amino-2-methyl-5-(phosphooxymethyl)pyrimidine + H+  (system)
   Genes: thiD [WP_005283680.1]
   Rhea 23097; KEGG R03471

4. 4-amino-2-methyl-5-phosphomethylpyrimidine kinase;HMP-P kinase;4-amino-2-methyl-5-hydroxymethylpyrimidine phosphate kinase;hydroxymethylpyrimidine phosphate (HMP-P) kinase, EC 2.7.4.7
   4-amino-2-methyl-5-(phosphooxymethyl)pyrimidine + ATP -> ADP + 4-amino-2-methyl-5-(diphosphooxymethyl)pyrimidine  (system)
   Genes: thiD [WP_005283680.1]
   Rhea 19894; KEGG R04509

Subsystem: thiamine formation from pyrithiamine and oxythiamine (yeast)